Published model iNJ661m: Ubiquinone Metabolism
Organism: Mycobacterium tuberculosis H37Rv
4 reactions.
The model file names no subsystems; reactions are grouped by the subsystem or pathway that their identifiers have in BiGG, VMH, KEGG or MetaCyc, so a group may be only a fragment of its pathway.

- Nicotinamide-adenine-dinucleotide + phthiocol-reduced <=> H + Nicotinamide-adenine-dinucleotide-reduced + phthiocol-oxidized in the cytoplasm. phthiocol reductase NAD, no gene assigned.
- Nicotinamide-adenine-dinucleotide-phosphate + phthiocol-reduced <=> H + Nicotinamide-adenine-dinucleotide-phosphate-reduced + phthiocol-oxidized in the cytoplasm. phthiocol reductase NAD, no gene assigned.
- H + menadione + Nicotinamide-adenine-dinucleotide-phosphate-reduced + O2 => H2O + Nicotinamide-adenine-dinucleotide-phosphate + phthiocol-oxidized in the cytoplasm. phthiocol synthesis, no gene assigned.
- 2 O2 + phthiocol-reduced => 2 H + 2 Superoxide-anion + phthiocol-oxidized in the cytoplasm. phthiocol oxygenase, no gene assigned.